Path2Models BMID000000141092: genome-scale metabolic model of Escherichia coli (strain UTI89 / UPEC)
Generated automatically from KEGG and MetaCyc with the SuBliMinaL Toolbox for the Path2Models project (PMID 24180668). The file also holds 2247 placeholder transport steps without genes, one for each metabolite, which are not listed.

The model has 2386 reactions, 4429 metabolites and 2267 genes. Metabolites by compartment: intracellular 2198, extracellular 2198, biomass 33.
The model assigns no subsystems; reactions are grouped by the KEGG pathway of their KEGG reaction, so a group may be only a fragment of its pathway. Arrows are two-way because the pipeline did not curate directions.

Subsystems (reactions, genes):
- Reactions with no subsystem: 993, 827
- Purine metabolism: 113, 173
- Pyrimidine metabolism: 92, 104
- Arginine and proline metabolism: 55, 94
- Amino sugar and nucleotide sugar metabolism: 53, 82
- Glycolysis / Gluconeogenesis: 46, 113
- Pyruvate metabolism: 44, 99
- Fatty acid biosynthesis: 44, 15
- Porphyrin and chlorophyll metabolism: 43, 51
- Cysteine and methionine metabolism: 40, 53
- Fructose and mannose metabolism: 37, 82
- Glyoxylate and dicarboxylate metabolism: 37, 89
- Glycine, serine and threonine metabolism: 35, 75
- Galactose metabolism: 34, 55
- Fatty acid degradation: 34, 25
- Phenylalanine, tyrosine and tryptophan biosynthesis: 34, 45
- Starch and sucrose metabolism: 33, 45
- Methane metabolism: 32, 100
- Pentose phosphate pathway: 32, 70
- Alanine, aspartate and glutamate metabolism: 32, 70
- Carbon fixation pathways in prokaryotes: 31, 85
- Glycerophospholipid metabolism: 30, 49
- Ubiquinone and other terpenoid-quinone biosynthesis: 29, 35
- Folate biosynthesis: 29, 30
- Pentose and glucuronate interconversions: 27, 44
- One carbon pool by folate: 26, 24
- Nicotinate and nicotinamide metabolism: 26, 35
- Citrate cycle (TCA cycle): 25, 60
- Fatty acid elongation: 25, 14
- Butanoate metabolism: 24, 57
- Pantothenate and CoA biosynthesis: 24, 49
- Valine, leucine and isoleucine biosynthesis: 24, 32
- Glutathione metabolism: 23, 33
- Aminoacyl-tRNA biosynthesis: 23, 51
- Propanoate metabolism: 22, 47
- Lipopolysaccharide biosynthesis: 21, 31
- Carbon fixation in photosynthetic organisms: 20, 50
- Valine, leucine and isoleucine degradation: 20, 23
- Nitrogen metabolism: 20, 58
- Biotin metabolism: 19, 19
- Phenylalanine metabolism: 18, 30
- Vitamin B6 metabolism: 18, 19
- Sulfur metabolism: 17, 28
- Terpenoid backbone biosynthesis: 16, 31
- Lysine biosynthesis: 16, 31
- Ascorbate and aldarate metabolism: 15, 32
- Peptidoglycan biosynthesis: 14, 23
- Selenocompound metabolism: 14, 28
- Thiamine metabolism: 14, 16
- Riboflavin metabolism: 13, 18
- Glycerolipid metabolism: 12, 31
- alpha-Linolenic acid metabolism: 12, 10
- Tryptophan metabolism: 11, 17
- Benzoate degradation: 11, 12
- beta-Alanine metabolism: 11, 16
- Tyrosine metabolism: 11, 20
- Biosynthesis of unsaturated fatty acids: 10, 13
- Aminobenzoate degradation: 10, 15
- Cyanoamino acid metabolism: 10, 17
- Histidine metabolism: 10, 16
- Taurine and hypotaurine metabolism: 8, 16
- Lysine degradation: 7, 13
- D-Glutamine and D-glutamate metabolism: 7, 24
- Streptomycin biosynthesis: 7, 17
- Inositol phosphate metabolism: 6, 6
- Geraniol degradation: 6, 6
- Chlorocyclohexane and chlorobenzene degradation: 6, 4
- Phosphonate and phosphinate metabolism: 6, 9
- Lipoic acid metabolism: 6, 4
- Steroid degradation: 6, 0
- C5-Branched dibasic acid metabolism: 5, 19
- Tropane, piperidine and pyridine alkaloid biosynthesis: 5, 9
- Phenylpropanoid biosynthesis: 5, 2
- Biosynthesis of siderophore group nonribosomal peptides: 4, 10
- Styrene degradation: 4, 4
- Polyketide sugar unit biosynthesis: 4, 14
- Ether lipid metabolism: 4, 1
- Arachidonic acid metabolism: 4, 4
- Sphingolipid metabolism: 4, 3
- Nitrotoluene degradation: 4, 7
- Glucosinolate biosynthesis: 3, 4
- Xylene degradation: 3, 3
- D-Alanine metabolism: 3, 9
- Butirosin and neomycin biosynthesis: 3, 5
- Toluene degradation: 3, 3
- Chloroalkane and chloroalkene degradation: 3, 5
- Naphthalene degradation: 3, 5
- Retinol metabolism: 3, 3
- Novobiocin biosynthesis: 2, 5
- Isoquinoline alkaloid biosynthesis: 2, 3
- Caprolactam degradation: 2, 5
- Dioxin degradation: 2, 3
- Fluorobenzoate degradation: 2, 2
- Limonene and pinene degradation: 2, 2
- Synthesis and degradation of ketone bodies: 1, 2
- Benzoxazinoid biosynthesis: 1, 3
- Biosynthesis of vancomycin group antibiotics: 1, 4
- Tetracycline biosynthesis: 1, 4
- Aflatoxin biosynthesis: 1, 4
- Biosynthesis of type II polyketide products: 1, 2
- Linoleic acid metabolism: 1, 1
- Zeatin biosynthesis: 1, 1
- Glycosaminoglycan degradation: 1, 1
- Penicillin and cephalosporin biosynthesis: 1, 1
- Biosynthesis of ansamycins: 1, 3
- Bisphenol degradation: 1, 2
- Ethylbenzene degradation: 1, 2
- Atrazine degradation: 1, 1
- Primary bile acid biosynthesis: 1, 0

Biomass reaction BIOMASS_REACTION: glycine + L-tyrosine zwitterion + L-aspartate(1-) + L-lysinium(1+) + L-threonine zwitterion + L-isoleucine zwitterion + L-leucine zwitterion + L-valine zwitterion + L-argininium(1+) + L-asparagine zwitterion + glutamate(1-) + L-glutamine zwitterion + L-proline + L-histidine zwitterion + L-alanine zwitterion + L-serine + L-cysteine zwitterion + L-methionine zwitterion + L-phenylalanine + L-tryptophan zwitterion + AMP + GMP(3-) + CMP + UMP(2-) + dAMP + dGMP(2-) + dCMP(2-) + dTMP + glycogen + ATP => ADP + phosphate + biomass